One subsystem of . (ModelSEED/MicrobiomeNotebooks), a genome-scale metabolic model of Segatella copri DSM 18205: 8 reactions and 13 genes.
The model file names no subsystems; reactions are grouped by the subsystem or pathway that their identifiers have in BiGG, VMH, KEGG or MetaCyc, so a group may be only a fragment of its pathway.

reaction | equation | compartment | EC | gene rule | PMID
maltose glucohydrolase | H2O + Maltose -> 2 D-Glucose | cytosol | 3.2.1.20 | IHFGKI_10505 or IHFGKI_10910 or IHFGKI_11325 | -
Amylomaltase (maltotetraose) | Maltose + Maltotetraose <-> D-Glucose + Maltopentaose | cytosol | 2.4.1.25, 2.4.1.8, 3.2.1.20 | IHFGKI_10915 | -
Amylomaltase (maltopentaose) | Maltose + Maltopentaose <-> D-Glucose + Maltohexaose | cytosol | 2.4.1.25, 2.4.1.8, 3.2.1.20 | IHFGKI_10915 | -
Amylomaltase (maltotriose) | Maltose + Amylotriose <-> D-Glucose + Maltotetraose | cytosol | 2.4.1.25, 2.4.1.8, 3.2.1.20 | IHFGKI_10915 | -
cellobiose:phosphate alpha-D-glucosyltransferase | Phosphate + CELB <-> D-Glucose + Glucose-1-phosphate | cytosol | 2.4.1.20 | IHFGKI_01075 | -
CTP:alpha-D-glucose-1-phosphate cytidylyltransferase | CTP + Glucose-1-phosphate -> PPi + CDP-glucose | cytosol | 2.7.7.33 | IHFGKI_01770 | -
beta-D-Glucose 1-phosphate 1,6-phosphomutase | beta-D-Glucose 1-phosphate <-> beta-D-Glucose 6-phosphate | cytosol | 5.4.2.6 | IHFGKI_08045 | -
cellobiose glucohydrolase | H2O + CELB -> 2 D-Glucose | cytosol | 3.2.1.21, 3.2.1.74 | IHFGKI_01050 or IHFGKI_10670 or IHFGKI_10685 or IHFGKI_11910 or IHFGKI_13260 or IHFGKI_14540 | -

Subsystem: Starch and sucrose metabolism